Pantothenate and CoA biosynthesis in Corynebacterium kroppenstedtii
Subsystem of 2828363.26 (emmamglass/ProbioticsAndWomensHealth), a genome-scale metabolic model of Corynebacterium kroppenstedtii. It holds 13 reactions and 11 genes.
The model file names no subsystems; reactions are grouped by the subsystem or pathway that their identifiers have in BiGG, VMH, KEGG or MetaCyc, so a group may be only a fragment of its pathway.
Identifiers like ckp:ckrop_1239 are KEGG genes, often of other species, which seem to stand in for this genome's matching genes.

- 2 Pyruvate + H+ -> CO2 + ALCTT in the cytosol. Acetolactate Synthase (EC 2.2.1.6), encoded by ckp:ckrop_1239 or ckp:ckrop_0594 or ckp:ckrop_1238.
- ALCTT + NADPH + H+ <-> 2,3-Dihydroxy-isovalerate + NADP in the cytosol. 2,3-Dihydroxy-3-Methylbutanoate:Nadp+ Oxidoreductase (Isomerizing) (EC 1.1.1.86), encoded by ckp:ckrop_1237.
- 2,3-Dihydroxy-isovalerate -> H2O + 3-Methyl-2-oxobutanoate in the cytosol. 2,3-Dihydroxy-3-methylbutanoate hydro-lyase (EC 4.2.1.9), encoded by ckp:ckrop_1242.
- H2O + 3-Methyl-2-oxobutanoate + 5-10-Methylenetetrahydrofolate <-> 2-Dehydropantoate + Tetrahydrofolate in the cytosol. 3-CH3-2-OXOBUTANOATE-OH-CH3-XFER-RXN (EC 2.1.2.11), encoded by ckp:ckrop_0688.
- Pantetheine + ATP <-> Phosphopantetheine + ADP + H+ in the cytosol. ATP:pantothenate 4'-phosphotransferase (EC 2.7.1.33, 2.7.1.34), encoded by ckp:ckrop_0568.
- Phosphopantetheine + ATP -> Dephospho-CoA + PPi in the cytosol. Pantetheine-Phosphate Adenylyltransferase (EC 2.7.7.3), encoded by ckp:ckrop_1199.
- ATP + Dephospho-CoA -> ADP + CoA + H+ in the cytosol. Dephospho-Coa Kinase (EC 2.7.1.24), encoded by ckp:ckrop_0821.
- N-Pantothenoylcysteine + ATP <-> ADP + H+ + (R)-4'-Phosphopantothenoyl-L-cysteine in the cytosol. ATP:pantothenate 4'-phosphotransferase (EC 2.7.1.33), encoded by ckp:ckrop_0568.
- (R)-4'-Phosphopantothenoyl-L-cysteine + H+ -> CO2 + Phosphopantetheine in the cytosol. N-[(R)-4'-Phosphopantothenoyl]-L-cysteine carboxy-lyase (EC 4.1.1.36), encoded by ckp:ckrop_0985.
- apo-ACP + CoA <-> Adenosine 3-5-bisphosphate + ACP in the cytosol. CoA:apo-[acyl-carrier-protein] pantetheinephosphotransferase (EC 2.7.8.-, 2.7.8.7), encoded by acti:UA75_21480.
- H2O [cytosol] + ATP [cytosol] + PAN [extracellular] -> ADP [cytosol] + Phosphate [cytosol] + H+ [cytosol] + PAN [cytosol]. ATP:pantothenate 4-phosphotransferase, no gene assigned.
- PAN + ATP <-> ADP + H+ + 4-phosphopantothenate in the cytosol. ATP:pantothenate 4'-phosphotransferase (EC 2.7.1.33), encoded by ckp:ckrop_0568.
- 4-phosphopantothenate + CTP + L-Cysteine -> PPi + CMP + 2 H+ + (R)-4'-Phosphopantothenoyl-L-cysteine in the cytosol. (R)-4'-Phosphopantothenate:L-Cysteine Ligase (EC 6.3.2.5), encoded by ckp:ckrop_0985.

Genes: ckp:ckrop_1237, ckp:ckrop_1199, ckp:ckrop_0821, ckp:ckrop_1239, ckp:ckrop_0594, ckp:ckrop_1238, ckp:ckrop_0985, ckp:ckrop_0568, ckp:ckrop_0688, acti:UA75_21480, ckp:ckrop_1242